One subsystem of AGORA2 Escherichia coli O104 H4 str 11 03943, a genome-scale metabolic model of Escherichia coli O104 H4 str 11 03943, version 2.01: 24 reactions and 22 genes.

1. S-Adenosyl-L-methionine:zymosterol C-methyltransferase
   S-Adenosyl-L-methionine + zymosterol <-> S-Adenosyl-L-homocysteine + Fecosterol + H+  (cytosol)
   Genes: BAE63_RS01950 or WP_000816232.1

2. S-Adenosyl-L-methionine: Cycloartenol Methyltransferase
   S-Adenosyl-L-methionine + Cycloartenol <-> 24-Methylenecycloartanol + S-Adenosyl-L-homocysteine + H+  (cytosol)
   Genes: BAE63_RS01950 or WP_000816232.1

3. S-Adenosyl-L-methionine:cytochrome-c-L-lysine N6-methyltransferase
   Protein N6,N6-dimethyl-L-lysine + S-Adenosyl-L-methionine <-> Protein N6,N6,N6-trimethyl-L-lysine + S-Adenosyl-L-homocysteine  (cytosol)
   Genes: BAE63_RS25210

4. S-Adenosyl-L-methionine:calmodulin-L-lysine N6-methyltransferase
   S-Adenosyl-L-methionine + Calmodulin L-lysine <-> S-Adenosyl-L-homocysteine + Calmodulin N6-methyl-L-lysine + H+  (cytosol)
   Genes: BAE63_RS25210

5. S-adenosyl-L-methionine:16-methoxy-2,3-dihydro-3-hydroxytabersonine N-methyltransferase
   16-Methoxy-2,3-dihydro-3-hydroxytabersonine + S-Adenosyl-L-methionine <-> S-Adenosyl-L-homocysteine + Deacetoxyvindoline + H+  (cytosol)
   Genes: BAE63_RS13570 or WP_000805455.1

6. S-Adenosyl-L-methionine:5,7,4-trihydroxyflavone 4-O-methyltransferase
   S-Adenosyl-L-methionine + Apigenin <-> Acacetin + S-Adenosyl-L-homocysteine + H+  (cytosol)
   Genes: WP_000098911.1 or BAE63_RS15360

7. hydroxycinnamoyl-CoA:anthocyanidin 3,5-diglucoside 5-O-glucoside-6-O-hydroxycinnamoyltransferase
   Caffeoyl-CoA + Pelargonidin 3,5-di-beta-D-glucoside <-> CoA + H+ + Pelargonidin 3-glucoside 5-caffeoylglucoside  (cytosol)
   Genes: BAE63_RS07650

8. hydroxycinnamoyl-CoA:anthocyanidin 3,5-diglucoside 5-O-glucoside-6-O-hydroxycinnamoyltransferase
   Caffeoyl-CoA + Delphinidin 3,5-diglucoside <-> CoA + Delphinidin 3-glucoside 5-caffoyl-glucoside + H+  (cytosol)
   Genes: BAE63_RS07650

9. hydroxycinnamoyl-CoA:anthocyanidin 3,5-diglucoside 5-O-glucoside-6-O-hydroxycinnamoyltransferase
   4-coumaroyl-CoA(4-) + Pelargonidin 3,5-di-beta-D-glucoside <-> Pelargonidin 3-O-beta-D-glucoside 5-O-(6-coumaroyl-beta-D-glucoside) + CoA  (cytosol)
   Genes: BAE63_RS07650

10. hydroxycinnamoyl-CoA:anthocyanidin 3,5-diglucoside 5-O-glucoside-6-O-hydroxycinnamoyltransferase
   4-coumaroyl-CoA(4-) + Delphinidin 3,5-diglucoside <-> Delphinidin 3-O-beta-D-glucoside 5-O-(6-coumaroyl-beta-D-glucoside) + CoA  (cytosol)
   Genes: BAE63_RS07650

11. hydroxycinnamoyl-CoA:anthocyanidin 3,5-diglucoside 5-O-glucoside-6-O-hydroxycinnamoyltransferase
   Caffeoyl-CoA + Cyanin <-> Cyanidin 3-glucoside 5-caffeoylglucoside + CoA + H+  (cytosol)
   Genes: BAE63_RS07650

12. hydroxycinnamoyl-CoA:anthocyanidin 3,5-diglucoside 5-O-glucoside-6-O-hydroxycinnamoyltransferase
   4-coumaroyl-CoA(4-) + Cyanin <-> Cyanidin 3-O-beta-D-glucoside 5-O-(6-coumaroyl-beta-D-glucoside) + CoA  (cytosol)
   Genes: BAE63_RS07650

13. Kievitone-hydrate hydro-lyase
   Kievitone hydrate <-> H2O + Kievitone  (cytosol)
   Genes: BAE63_RS09825

14. 4-Methylumbelliferyl-acetate acylhydrolase
   4-Methylumbelliferyl acetate + H2O <-> Acetate + H+ + Hymecromone  (cytosol)
   Genes: BAE63_RS17350 or WP_000801832.1

15. Malonyl-CoA:anthranilate N-malonyltransferase
   anthranilate + Malonyl-CoA <-> CoA + N-Malonylanthranilate  (cytosol)
   Genes: BAE63_RS13725 or WP_001186650.1

16. (R)-mandelate:NAD+ 2-oxidoreductase
   NAD+ + (R)-Mandelate <-> Benzoylformate + H+ + NADH  (cytosol)
   Genes: BAE63_RS05565 or WP_000799956.1 or WP_001289162.1

17. Orsellinate carboxy-lyase
   H+ + Orsellinate <-> CO2 + Orcinol  (cytosol)
   Genes: WP_000863197.1

18. quercetin:oxygen 2,3-oxidoreductase (decyclizing)
   O2 + Quercetin <-> 2-Protocatechoylphloroglucinolcarboxylate + carbon monoxide  (cytosol)
   Genes: WP_000639066.1

19. (R)-(+)-Citronellal:NAD+ Oxidoreductase
   H2O + NAD+ + (R)-(+)-Citronellal <-> Citronellate + 2 H+ + NADH  (cytosol)
   Genes: WP_001289162.1 or BAE63_RS05565 or WP_000799956.1

20. (S)-(-)-Citronellal:NAD+ Oxidoreductase
   H2O + NAD+ + (S)-3,7-Dimethyloct-6-enal <-> Citronellate + 2 H+ + NADH  (cytosol)
   Genes: WP_001289162.1 or WP_000799956.1 or BAE63_RS05565

21. thiomorpholine-3-carboxylate:NADP+ 5,6-oxidoreductase
   NADP+ + Thiomorpholine 3-carboxylate <-> 3,4-Dehydrothiomorpholine-3-carboxylate + H+ + NADPH  (cytosol)
   Genes: BAE63_RS19955 or WP_001028096.1

22. thiomorpholine-3-carboxylate:NAD+ 5,6-oxidoreductase
   NAD+ + Thiomorpholine 3-carboxylate <-> 3,4-Dehydrothiomorpholine-3-carboxylate + H+ + NADH  (cytosol)
   Genes: BAE63_RS19955 or WP_001028096.1

23. violaxanthin-neoxanthin isomerase (epoxide-opening)
   Violaxanthin <-> Neoxanthin  (cytosol)
   Genes: BAE63_RS12855 or BAE63_RS18680

24. violaxanthin-neoxanthin isomerase (epoxide-opening)
   9-cis-Neoxanthin <-> 9-cis-Violaxanthin  (cytosol)
   Genes: BAE63_RS12855 or BAE63_RS18680

Genes: BAE63_RS01950, WP_000816232.1, BAE63_RS25210, BAE63_RS07650, BAE63_RS09825, BAE63_RS17350, WP_000801832.1, BAE63_RS13725, WP_001186650.1, BAE63_RS13570, WP_000805455.1, BAE63_RS05565, WP_000799956.1, WP_001289162.1, WP_000863197.1, WP_000639066.1, WP_000098911.1, BAE63_RS15360, BAE63_RS19955, WP_001028096.1, BAE63_RS12855, BAE63_RS18680

Subsystem: Flavonoid, isoflavonoid, and polyphenol metabolism